AGORA 1.03 Providencia stuartii ATCC 25827: Starch and sucrose metabolism
Organism: Providencia stuartii ATCC 25827
5 reactions and 6 genes.

1. beta-fructofuranosidase (FFSD), EC 3.2.1.26
   H2O + Sucrose 6-phosphate -> D-Fructose + D-Glucose 6-phosphate  (cytosol)
   Genes: 471874.6.peg.2744

2. trehalose 6-phosphate:phosphate b-D-glucosyltransferase (TRE6PPGT)
   phosphate + alpha,alpha-Trehalose 6-phosphate <-> D-Glucose 1-phosphate + D-Glucose 6-phosphate  (cytosol)
   Genes: 471874.6.peg.2842

3. Glycogen phosphorylase (GLCP3)
   Glycogen + H+ + phosphate <-> D-Glucose 1-phosphate + glycogen(n-1)  (cytosol)
   Genes: 471874.6.peg.2585 or 471874.6.peg.682

4. Glycogen synthase ADPGlc (GLCS3)
   ADP alpha-D-glucoside(2-) + glycogen(n-1) <-> ADP + Glycogen  (cytosol)
   Genes: 471874.6.peg.2940

5. UDPglucose Pyrophosphohydrolase (UDPGP), EC 3.6.1.45, 3.6.1.8, 3.6.1.9
   H2O + UDPglucose -> D-Glucose 1-phosphate + 2 H+ + UMP  (cytosol)
   Genes: 471874.6.peg.2663